icosapentaenoate biosynthesis III (8-desaturase, mammals) in an organism or community that the file does not name
Subsystem of GCF_000203855.3_ASM20385v3_genomic (zimmmermann-kogadeeva-group/GEMsembler), a genome-scale metabolic model of an organism or community that the file does not name. It holds 33 reactions.

1. Butanoate:CoA ligase (AMP-forming), EC 6.2.1.3
   ATP + CoA + Butyrate → PPi + H+ + AMP + Butyryl-CoA  (cytosol)

2. Palmitate:CoA ligase (AMP-forming), EC 6.2.1.3
   ATP + CoA + Palmitate → PPi + H+ + AMP + Palmitoyl-CoA  (cytosol)

3. FACOAL140(ISO), EC 6.2.1.3
   ATP + CoA + fa1 → PPi + AMP + fa1coa  (cytosol)

4. FACOAL150(anteiso), EC 6.2.1.3
   ATP + CoA + fa4 → PPi + AMP + fa4coa  (cytosol)

5. FACOAL150(ISO), EC 6.2.1.3
   ATP + CoA + fa3 → PPi + AMP + fa3coa  (cytosol)

6. FACOAL160(ISO), EC 6.2.1.3
   ATP + CoA + fa6 → PPi + AMP + fa6coa  (cytosol)

7. FACOAL170(anteiso), EC 6.2.1.3
   ATP + CoA + fa12 → PPi + AMP + fa12coa  (cytosol)

8. FACOAL170(ISO), EC 6.2.1.3
   ATP + CoA + fa11 → PPi + AMP + fa11coa  (cytosol)

9. acyl-coenzyme A ligase, EC 6.2.1.3
   ATP + CoA + Myristic acid → PPi + H+ + AMP + Myristoyl-CoA  (cytosol)

10. fatty-acid-CoA ligase (decanoate transport via vectoral Co-A coupling), EC 6.2.1.3
   ATP [cytosol] + CoA [cytosol] + H+ [extracellular space] + Decanoate [extracellular space] → PPi [cytosol] + 2 H+ [cytosol] + AMP [cytosol] + Decanoyl-CoA [cytosol]

11. fatty-acid-CoA ligase (dodecanoate transport via vectoral Co-A coupling), EC 6.2.1.3
   ATP [cytosol] + CoA [cytosol] + H+ [extracellular space] + ddca [extracellular space] → PPi [cytosol] + 2 H+ [cytosol] + AMP [cytosol] + Lauroyl-CoA [cytosol]

12. fatty-acid-CoA ligase (tetradecanoate transport via vectoral Co-A coupling), EC 6.2.1.3
   ATP [cytosol] + CoA [cytosol] + H+ [extracellular space] + Myristic acid [extracellular space] → PPi [cytosol] + 2 H+ [cytosol] + AMP [cytosol] + Myristoyl-CoA [cytosol]

13. fatty-acid-CoA ligase (tetradecenoate transport via vectoral Co-A coupling), EC 6.2.1.3
   ATP [cytosol] + CoA [cytosol] + H+ [extracellular space] + tetradecenoate [extracellular space] → PPi [cytosol] + H+ [cytosol] + AMP [cytosol] + Tetradecenoyl-CoA [cytosol]

14. fatty-acid-CoA ligase (hexadecanoate transport via vectoral Co-A coupling), EC 6.2.1.3
   ATP [cytosol] + CoA [cytosol] + H+ [extracellular space] + Palmitate [extracellular space] → PPi [cytosol] + 2 H+ [cytosol] + AMP [cytosol] + Palmitoyl-CoA [cytosol]

15. fatty-acid-CoA ligase (hexadecenoate transport via vectoral Co-A coupling), EC 6.2.1.3
   ATP [cytosol] + CoA [cytosol] + H+ [extracellular space] + hexadecenoate [extracellular space] → PPi [cytosol] + H+ [cytosol] + AMP [cytosol] + Hexadecenoyl-CoA [cytosol]

16. fatty-acid-CoA ligase (octadecanoate transport via vectoral Co-A coupling), EC 6.2.1.3
   ATP [cytosol] + CoA [cytosol] + H+ [extracellular space] + ocdca [extracellular space] → PPi [cytosol] + 2 H+ [cytosol] + AMP [cytosol] + strcoa [cytosol]

17. fatty-acid-CoA ligase (octadecenoate transport via vectoral Co-A coupling), EC 6.2.1.3
   ATP [cytosol] + CoA [cytosol] + H+ [extracellular space] + octadecenoate [extracellular space] → PPi [cytosol] + H+ [cytosol] + AMP [cytosol] + Octadecenoyl-CoA [cytosol]

18. fatty-acid-CoA ligase (hexanoate transport via vectoral Co-A coupling), EC 6.2.1.3
   ATP [cytosol] + CoA [cytosol] + H+ [extracellular space] + Hexanoate [extracellular space] → PPi [cytosol] + 2 H+ [cytosol] + AMP [cytosol] + Hexanoyl-CoA [cytosol]

19. fatty-acid-CoA ligase (octanoate transport via vectoral Co-A coupling), EC 6.2.1.3
   ATP [cytosol] + CoA [cytosol] + H+ [extracellular space] + octanoate [extracellular space] → PPi [cytosol] + 2 H+ [cytosol] + AMP [cytosol] + Octanoyl-CoA [cytosol]

20. octanoyl-CoA ligase, EC 6.2.1.3
   ATP + CoA + octanoate → PPi + H+ + AMP + Octanoyl-CoA  (cytosol)

21. fatty-acid--CoA ligase (octadecynoate), EC 6.2.1.3
   ATP + CoA + octadecynoate → PPi + AMP + Octadecynoyl-CoA  (cytosol)

22. acyl-coenzyme A ligase, EC 6.2.1.3
   ATP + CoA + ocdca → PPi + H+ + AMP + strcoa  (cytosol)

23. acyl-coenzyme A ligase, EC 6.2.1.3
   ATP + CoA + ddca → PPi + H+ + AMP + Lauroyl-CoA  (cytosol)

24. fatty-acid--CoA ligase (decanoate), peroxisomal, EC 6.2.1.3
   ATP + CoA + Decanoate → PPi + H+ + AMP + Decanoyl-CoA  (cytosol)

25. fatty-acid--CoA ligase (Iso-C16:1), EC 6.2.1.3
   ATP + CoA + Fatty acid (Iso-C16:1) ⇌ PPi + H+ + AMP + Iso-C16:1 CoA  (cytosol)

26. fatty-acid--CoA ligase (anteiso-C17:1), EC 6.2.1.3
   ATP + CoA + Fatty acid (Anteiso-C17:1) ⇌ PPi + H+ + AMP + Anteiso-C17:1 CoA  (cytosol)

27. fatty-acid--CoA ligase (Iso-C17:1), EC 6.2.1.3
   ATP + CoA + Fatty acid (Iso-C17:1) ⇌ PPi + H+ + AMP + Iso-C17:1 CoA  (cytosol)

28. fatty-acid--CoA ligase (Iso-C14:0), EC 6.2.1.3
   ATP + CoA + fa1 → PPi + AMP + Iso-C14:0 CoA  (cytosol)

29. fatty-acid--CoA ligase (anteiso-C15:0), EC 6.2.1.3
   ATP + CoA + fa4 → PPi + AMP + Anteiso-C15:0 CoA  (cytosol)

30. fatty-acid--CoA ligase (Iso-C15:0), EC 6.2.1.3
   ATP + CoA + fa3 → PPi + AMP + Iso-C15:0 CoA  (cytosol)

31. fatty-acid--CoA ligase (Iso-C16:0), EC 6.2.1.3
   ATP + CoA + fa6 → PPi + AMP + Iso-C16:0 CoA  (cytosol)

32. fatty-acid--CoA ligase (Iso-C17:0), EC 6.2.1.3
   ATP + CoA + fa11 → PPi + AMP + Iso-C17:0 CoA  (cytosol)

33. acyl coa transferase (c18:1(c9)), EC 6.2.1.3
   ATP + CoA + Oleate → PPi + H+ + AMP + cis-octadec-9-enoyl-coa  (cytosol)